filtered-Reactions.tbl (DriesClose/Validation-PaRMMoSaHN): ATP biosynthesis
Organism: an organism or community that the file does not name
3 reactions and 16 genes.

- H2O + ATP => Phosphate + H+ + ADP in the cytosol. ATP phosphohydrolase (protein-secreting) (EC 7.1.2.2, 3.6.3.14), encoded by (MAHDIM_10025 and MAHDIM_10035) or MAHDIM_01930 or MAHDIM_01935 or MAHDIM_02195 or MAHDIM_02200 or MAHDIM_04295 or MAHDIM_04320 or MAHDIM_05785 or MAHDIM_05940 or MAHDIM_07255 or MAHDIM_07260 or MAHDIM_09680 or MAHDIM_09685 or MAHDIM_10005 or MAHDIM_10190.
- Phosphate [cytosol] + ADP [cytosol] + 4 H+ [extracellular space] => H2O [cytosol] + 3 H+ [cytosol] + ATP [cytosol]. F(1)-ATPase (EC 7.1.2.2, 3.6.3.14), encoded by MAHDIM_10025 and MAHDIM_10035.
- H2O [cytosol] + 2 H+ [cytosol] + ATP [cytosol] => Phosphate [cytosol] + ADP [cytosol] + 3 H+ [extracellular space]. ATP synthase (three protons for one ATP) (EC 7.1.2.2, 3.6.3.14), encoded by MAHDIM_10025 and MAHDIM_10035.